Pathway: Metabolic pathways - Capra hircus (goat) (part 8 of 14)
KEGG pathway chx01100
Organism: Capra hircus (goat) (Eukaryotes > Animals > Mammals > Artiodactyla)
Projected from a reference pathway through KEGG orthologs, so not all of it need apply to this organism.

Further reactions:
  Glycine <=> L-Threonine. L-Threonine <=> Glycine + Acetaldehyde (R00751, EC 4.1.2.48). Catalysed by threonine aldolase: 102179594.
  L-Threonine <=> L-2-Amino-3-oxobutanoic acid. L-Threonine + NAD+ <=> L-2-Amino-3-oxobutanoic acid + NADH + H+ (R01465, EC 1.1.1.103). Catalysed by threonine 3-dehydrogenase: 102174841.
  L-Aspartate <=> N-Acetyl-L-aspartate. Acetyl-CoA + L-Aspartate <=> CoA + N-Acetyl-L-aspartate (R00487, EC 2.3.1.17). Catalysed by aspartate N-acetyltransferase: ASPNAT (108636240).
  L-Aspartate <=> N-Acetyl-L-aspartate. N-Acetyl-L-aspartate + H2O <=> Acetate + L-Aspartate (R00488, EC 3.5.1.15). Catalysed by aspartoacylase: ASPA (102186241).
  D-Aspartate <=> Oxaloacetate. D-Aspartate + H2O + Oxygen <=> Oxaloacetate + Ammonia + Hydrogen peroxide (R00359, EC 1.4.3.1). Catalysed by D-aspartate oxidase: DDO (102182791).
  Acetate <=> Acetyl-CoA. Acetyl-CoA + H2O <=> CoA + Acetate (R00227, EC 3.1.2.1). Catalysed by acetyl-CoA hydrolase: ACOT12 (102172148).
  Acetate <=> Acetyl adenylate. ATP + Acetate <=> Diphosphate + Acetyl adenylate (R00316, EC 6.2.1.1). Catalysed by acetyl-CoA synthetase: ACSS2, ACSS1.
  Acetyl adenylate <=> Acetyl-CoA. Acetyl adenylate + CoA <=> AMP + Acetyl-CoA (R00236, EC 6.2.1.1). Catalysed by acetyl-CoA synthetase: ACSS2, ACSS1.
  Acetaldehyde <=> Acetate. Acetaldehyde + NAD+ + H2O <=> Acetate + NADH + H+ (R00710, EC 1.2.1.3). Catalysed by aldehyde dehydrogenase (NAD+): ALDH16A1, ALDH2, ALDH1B1, ALDH3A2; aldehyde dehydrogenase family 9 member A1: ALDH9A1; aldehyde dehydrogenase family 7 member A1: ALDH7A1.
  Acetaldehyde <=> Acetate. Acetaldehyde + NADP+ + H2O <=> Acetate + NADPH + H+ (R00711, EC 1.2.1.5). Catalysed by aldehyde dehydrogenase (NAD(P)+): ALDH3A1, 102185156, ALDH3B1.
  Pyruvate <=> (R)-Lactate. (R)-Lactate + 2 Ferricytochrome c <=> Pyruvate + 2 Ferrocytochrome c + 2 H+ (R00197, EC 1.1.2.4). Catalysed by D-lactate dehydrogenase (cytochrome): LDHD (102172747).
  Acetyl phosphate <=> Acetate. Acetyl phosphate + H2O <=> Acetate + Orthophosphate (R00317, EC 3.6.1.7). Catalysed by acylphosphatase: ACYP1 (102170323), ACYP2 (102185092).
  Pyruvate <=> Acetyl-CoA. Pyruvate + CoA + NAD+ <=> Acetyl-CoA + CO2 + NADH + H+ (R00209, EC 1.2.1.104). Catalysed by pyruvate dehydrogenase E1 component subunit alpha: PDHA1 (102168710), PDHA2 (102187468); pyruvate dehydrogenase E1 component subunit beta: PDHB (102184953); dihydrolipoyl dehydrogenase: DLD; pyruvate dehydrogenase E2 component (dihydrolipoyllysine-residue acetyltransferase): DLAT (102176249).
  Pyruvate <=> (S)-Lactate. (S)-Lactate + NAD+ <=> Pyruvate + NADH + H+ (R00703, EC 1.1.1.27). Catalysed by L-lactate dehydrogenase: LDH-A (100860870), LDHAL6B (102178360), LDHB (102188750), 102189835.
  Pyruvate <=> L-Cysteine. L-Cysteine + H2O <=> Hydrogen sulfide + Pyruvate + Ammonia (R00782, EC 4.4.1.1, 4.4.1.13). Catalysed by kynurenine---oxoglutarate transaminase / cysteine-S-conjugate beta-lyase / glutamine---phenylpyruvate transaminase: KYAT1, KYAT3; cystathionine gamma-lyase: CTH.
  L-Cystine <=> Thiocysteine. L-Cystine + H2O <=> Pyruvate + Ammonia + Thiocysteine (R02408, EC 4.4.1.1, 4.4.1.13). Catalysed by kynurenine---oxoglutarate transaminase / cysteine-S-conjugate beta-lyase / glutamine---phenylpyruvate transaminase: KYAT1, KYAT3; cystathionine gamma-lyase: CTH.
  L-Cysteate <=> 3-Sulfopyruvate. L-Cysteate + 2-Oxoglutarate <=> 3-Sulfopyruvate + L-Glutamate (R02433, EC 2.6.1.1). Catalysed by aspartate aminotransferase, cytoplasmic: GOT1, GOT1L1; aspartate aminotransferase, mitochondrial: GOT2.
  Pyruvate <=> Mercaptopyruvate. Mercaptopyruvate + Thioredoxin <=> Hydrogen sulfide + Pyruvate + Thioredoxin disulfide (R03105, EC 2.8.1.2). Catalysed by thiosulfate/3-mercaptopyruvate sulfurtransferase: TST (102177312), MPST (102178335).
  Mercaptopyruvate <=> L-Cysteine. L-Cysteine + 2-Oxoglutarate <=> Mercaptopyruvate + L-Glutamate (R00895, EC 2.6.1.3). Catalysed by cysteine transaminase: CISD1 (100861090).
  3-Sulfinylpyruvate <=> 3-Sulfino-L-alanine. 3-Sulfino-L-alanine + 2-Oxoglutarate <=> 3-Sulfinylpyruvate + L-Glutamate (R02619, EC 2.6.1.1). Catalysed by aspartate aminotransferase, cytoplasmic: GOT1, GOT1L1; aspartate aminotransferase, mitochondrial: GOT2.
  3-Sulfino-L-alanine <=> L-Cysteine. L-Cysteine + Oxygen <=> 3-Sulfino-L-alanine (R00893, EC 1.13.11.20). Catalysed by cysteine dioxygenase: CDO1 (102190230).
  L-Cysteine + [Enzyme]-cysteine <=> [Enzyme]-S-sulfanylcysteine. [Enzyme]-cysteine + L-Cysteine <=> [Enzyme]-S-sulfanylcysteine + L-Alanine (R07460, EC 2.8.1.7). Catalysed by cysteine desulfurase: NFS1 (102177176).
  3-Sulfino-L-alanine <=> Hypotaurine. 3-Sulfino-L-alanine <=> Hypotaurine + CO2 (R02466, EC 4.1.1.15, 4.1.1.29). Catalysed by glutamate decarboxylase: 102176752, GAD2, GAD1; sulfinoalanine decarboxylase / aspartate 1-decarboxylase: GADL1, CSAD.
  Taurine <=> L-Cysteate. L-Cysteate <=> Taurine + CO2 (R01682, EC 4.1.1.15, 4.1.1.29). Catalysed by glutamate decarboxylase: 102176752, GAD2, GAD1; sulfinoalanine decarboxylase / aspartate 1-decarboxylase: GADL1, CSAD.
  Hypotaurine <=> Taurine. Hypotaurine + NADPH + H+ + Oxygen <=> Taurine + NADP+ + H2O (R12959, EC 1.8.1.-). Catalysed by dimethylaniline monooxygenase (N-oxide forming) / hypotaurine monooxygenase: 102173111, 102173405, FMO2 (102173676), FMO1 (102173956), FMO4 (102174233), 102174448, FMO5 (102191095), 108635070.
  Mercaptopyruvate <=> L-Cysteine. L-Cysteine + 2-Oxoglutarate <=> Mercaptopyruvate + Glutamate (R00896, EC 2.6.1.1). Catalysed by aspartate aminotransferase, cytoplasmic: GOT1, GOT1L1; aspartate aminotransferase, mitochondrial: GOT2.
  Phosphoenolpyruvate <=> Pyruvate. Nucleoside triphosphate + Pyruvate <=> NDP + Phosphoenolpyruvate (R02320, EC 2.7.1.40). Catalysed by pyruvate kinase: PKM; pyruvate kinase isozymes R/L: PKLR.
  Oxaloacetate <=> L-Aspartate. L-Aspartate + H2O + Oxygen <=> Oxaloacetate + Ammonia + Hydrogen peroxide (R00357, EC 1.4.3.2). Catalysed by L-amino-acid oxidase: 102183203, IL4I1.
  2-Oxoglutarate <=> Succinyl-CoA. 2-Oxoglutarate + CoA + NAD+ <=> Succinyl-CoA + CO2 + NADH + H+ (R08549, EC 1.2.1.105). Catalysed by 2-oxoglutarate dehydrogenase E1 component: OGDHL, OGDH; dihydrolipoyl dehydrogenase: DLD; 2-oxoglutarate dehydrogenase E2 component (dihydrolipoamide succinyltransferase): DLST.
  D-Glutamate <=> D-Glutamine. D-Glutamine + H2O <=> D-Glutamate + Ammonia (R01579, EC 3.5.1.2). Catalysed by glutaminase: GLS2, GLS.
  trans,trans-Farnesyl diphosphate <=> Squalene. 2 trans,trans-Farnesyl diphosphate + NADPH + H+ <=> Squalene + 2 Diphosphate + NADP+ (R06223, EC 2.5.1.21). Catalysed by farnesyl-diphosphate farnesyltransferase: FDFT1.
  Lanosterol <=> 4,4-Dimethyl-5alpha-cholesta-8,14,24-trien-3beta-ol. Lanosterol + 6 Reduced ferredoxin + 6 H+ + 3 Oxygen <=> 4,4-Dimethyl-5alpha-cholesta-8,14,24-trien-3beta-ol + Formate + 6 Oxidized ferredoxin + 4 H2O (R12323, EC 1.14.15.36). Catalysed by sterol 14alpha-demethylase: CYP51A1.
  Zymosterol <=> 5alpha-Cholesta-7,24-dien-3beta-ol (R04804, EC 5.3.3.5). Catalysed by cholestenol Delta-isomerase: EBP.
  Desmosterol <=> Cholesterol. Cholesterol + NADP+ <=> Desmosterol + H+ + NADPH (R01457, EC 1.3.1.72). Catalysed by Delta24-sterol reductase: DHCR24.
  7-Dehydrodesmosterol <=> 7-Dehydrocholesterol. 7-Dehydrodesmosterol + NADPH + H+ <=> 7-Dehydrocholesterol + NADP+ (R07507, EC 1.3.1.72). Catalysed by Delta24-sterol reductase: DHCR24.
  Lathosterol <=> 5alpha-Cholesta-7,24-dien-3beta-ol. Lathosterol + NADP+ <=> 5alpha-Cholesta-7,24-dien-3beta-ol + NADPH + H+ (R05703, EC 1.3.1.72). Catalysed by Delta24-sterol reductase: DHCR24.
  2-Methylpropanoyl-CoA <=> 2-Methylprop-2-enoyl-CoA. 2-Methylpropanoyl-CoA + Acceptor <=> 2-Methylprop-2-enoyl-CoA + Reduced acceptor (R02661, EC 1.3.8.1, 1.3.8.5, 1.3.8.7, 1.3.99.-). Catalysed by butyryl-CoA dehydrogenase: ACADS; acyl-CoA dehydrogenase: 102179380, 102190925; short-chain 2-methylacyl-CoA dehydrogenase: ACADSB; isobutyryl-CoA dehydrogenase: ACAD8 (102173675).
  2-Methylprop-2-enoyl-CoA <=> (S)-3-Hydroxyisobutyryl-CoA. 2-Methylprop-2-enoyl-CoA + H2O <=> (S)-3-Hydroxyisobutyryl-CoA (R04224, EC 4.2.1.17). Catalysed by enoyl-CoA hydratase: ECHS1; enoyl-CoA hydratase / 3-hydroxyacyl-CoA dehydrogenase / 3,2-trans-enoyl-CoA isomerase: EHHADH; enoyl-CoA hydratase / long-chain 3-hydroxyacyl-CoA dehydrogenase: HADHA.
  (S)-3-Hydroxyisobutyryl-CoA <=> (S)-3-Hydroxyisobutyrate. (S)-3-Hydroxyisobutyryl-CoA + H2O <=> CoA + (S)-3-Hydroxyisobutyrate (R05064, EC 3.1.2.4). Catalysed by 3-hydroxyisobutyryl-CoA hydrolase: HIBCH.
  (S)-3-Hydroxyisobutyrate <=> (S)-Methylmalonate semialdehyde. (S)-3-Hydroxyisobutyrate + NAD+ <=> (S)-Methylmalonate semialdehyde + NADH + H+ (R05066, EC 1.1.1.31). Catalysed by 3-hydroxyisobutyrate dehydrogenase: HIBADH (102171487).
  (S)-Methylmalonate semialdehyde <=> Propanoyl-CoA. (S)-Methylmalonate semialdehyde + CoA + NAD+ <=> Propanoyl-CoA + CO2 + NADH + H+ (R00935, EC 1.2.1.27). Catalysed by malonate-semialdehyde dehydrogenase (acetylating) / methylmalonate-semialdehyde dehydrogenase: ALDH6A1.
  (S)-Methylmalonate semialdehyde <=> Methylmalonate. (S)-Methylmalonate semialdehyde + NAD+ + H2O <=> Methylmalonate + NADH + H+ (R03869, EC 1.2.1.3). Catalysed by aldehyde dehydrogenase (NAD+): ALDH16A1, ALDH2, ALDH1B1, ALDH3A2; aldehyde dehydrogenase family 9 member A1: ALDH9A1; aldehyde dehydrogenase family 7 member A1: ALDH7A1.
  (S)-Methylmalonate semialdehyde <=> Methylmalonate. Methylmalonate + Hydrogen peroxide <=> (S)-Methylmalonate semialdehyde + Oxygen + H2O (R03871, EC 1.2.3.1). Catalysed by aldehyde oxidase: 102171556, 102187632, 102188176.
  (S)-Methylmalonate semialdehyde <=> L-3-Aminoisobutanoate. L-3-Aminoisobutanoate + 2-Oxoglutarate <=> (S)-Methylmalonate semialdehyde + L-Glutamate (R04188, EC 2.6.1.22). Catalysed by 4-aminobutyrate aminotransferase / (S)-3-amino-2-methylpropionate transaminase: ABAT.
  2-Methylpropanoyl-CoA <=> [Dihydrolipoyllysine-residue (2-methylpropanoyl)transferase] S-(2-methylpropanoyl)dihydrolipoyllysine. 2-Methylpropanoyl-CoA + Enzyme N6-(dihydrolipoyl)lysine <=> CoA + [Dihydrolipoyllysine-residue (2-methylpropanoyl)transferase] S-(2-methylpropanoyl)dihydrolipoyllysine (R02662, EC 2.3.1.168). Catalysed by 2-oxoisovalerate dehydrogenase E2 component (dihydrolipoyl transacylase): DBT.
  (9Z,12Z,15Z)-Octadecatrienoic acid <=> Phosphatidylcholine. Phosphatidylcholine + H2O <=> 1-Acyl-sn-glycero-3-phosphocholine + (9Z,12Z,15Z)-Octadecatrienoic acid (R07859, EC 3.1.1.4). Catalysed by secretory phospholipase A2: PLA2G2C (102168220), 102168673, PLA2G5 (102169713), PLA2G3 (102169892), 102170006, PLA2G2A (102170280), 102170564, PLA2G1B (102172088), 102172230, PLA2G12B (102178699), PLA2G12A (102184325), PLA2G2F (102191660), PLA2G2E (106503219), 108633234; phospholipase B1, membrane-associated: PLB1 (102171250); cytosolic phospholipase A2: 102175216, PLA2G4A (102178930), PLA2G4E (102187595), PLA2G4D (102187867), PLA2G4F (102188141); calcium-independent phospholipase A2: PLA2G6 (102182111); HRAS-like suppressor 3: 102174470, 102176672, 102189031, 108634204, 108634205.
  Phosphatidylcholine <=> Phosphatidate. Phosphatidylcholine + H2O <=> Phosphatidate + Choline (R01310, EC 3.1.4.4). Catalysed by phospholipase D1/2: PLD1 (102174434), PLD2 (102176556); phospholipase D3/4: PLD3 (102187977), PLD4 (102188538).
  Phosphatidylcholine <=> Phosphatidylserine. Phosphatidylcholine + L-Serine <=> Phosphatidylserine + Choline (R07377). Catalysed by phosphatidylserine synthase 1: PTDSS1 (102169493).
  (9Z,12Z,15Z)-Octadecatrienoic acid <=> Phosphatidylcholine. Phosphatidylcholine + H2O <=> 2-Acyl-sn-glycero-3-phosphocholine + (9Z,12Z,15Z)-Octadecatrienoic acid (R07860, EC 3.1.1.32). Catalysed by HRAS-like suppressor 3: 102174470, 102176672, 102189031, 108634204, 108634205.
  Phenylpyruvate <=> 2-Hydroxyphenylacetate. Phenylpyruvate + Oxygen <=> 2-Hydroxyphenylacetate + CO2 (R01372, EC 1.13.11.27). Catalysed by 4-hydroxyphenylpyruvate dioxygenase: HPD.
  Phenylpyruvate <=> 2-Hydroxy-3-phenylpropenoate (R01378, EC 5.3.2.1). Catalysed by phenylpyruvate tautomerase: MIF (108637839).
  L-Phenylalanine <=> Phenylpyruvate. L-Phenylalanine + H2O + Oxygen <=> Phenylpyruvate + Ammonia + Hydrogen peroxide (R00689, EC 1.4.3.2). Catalysed by L-amino-acid oxidase: 102183203, IL4I1.
  Phenylacetic acid <=> Phenylacetaldehyde. Phenylacetaldehyde + NAD+ + H2O <=> Phenylacetic acid + NADH + H+ (R02536, EC 1.2.1.5). Catalysed by aldehyde dehydrogenase (NAD(P)+): ALDH3A1, 102185156, ALDH3B1.
  Phenylacetic acid <=> Phenylacetaldehyde. Phenylacetaldehyde + NADP+ + H2O <=> Phenylacetic acid + NADPH + H+ (R02537, EC 1.2.1.5). Catalysed by aldehyde dehydrogenase (NAD(P)+): ALDH3A1, 102185156, ALDH3B1.
  3-Fumarylpyruvate <=> Fumarate + Pyruvate. 3-Fumarylpyruvate + H2O <=> Fumarate + Pyruvate (R01085, EC 3.7.1.5). Catalysed by acylpyruvate hydrolase: FAHD1 (102191198).
  Gentisate aldehyde <=> 2,5-Dihydroxybenzoate. 2,5-Dihydroxybenzoate + Hydrogen peroxide <=> Gentisate aldehyde + Oxygen + H2O (R02657, EC 1.2.3.1). Catalysed by aldehyde oxidase: 102171556, 102187632, 102188176.
  L-Phenylalanine <=> Phenethylamine. L-Phenylalanine <=> Phenethylamine + CO2 (R00699, EC 4.1.1.28). Catalysed by aromatic-L-amino-acid/L-tryptophan decarboxylase: DDC.
  L-Phenylalanine <=> L-Tyrosine. Tetrahydrobiopterin + L-Phenylalanine + Oxygen <=> Dihydrobiopterin + L-Tyrosine + H2O (R01795, EC 1.14.16.1). Catalysed by phenylalanine-4-hydroxylase: PAH (102178605).
  L-Tyrosine + 3,4-Dihydroxy-L-phenylalanine <=> Dopaquinone. 3,4-Dihydroxy-L-phenylalanine + L-Tyrosine + Oxygen <=> Dopaquinone + 3,4-Dihydroxy-L-phenylalanine + H2O (R02078, EC 1.14.18.1). Catalysed by tyrosinase: TYR.
  3-(4-Hydroxyphenyl)pyruvate <=> 2-Hydroxy-3-(4-hydroxyphenyl)propenoate (R03342, EC 5.3.2.1). Catalysed by phenylpyruvate tautomerase: MIF.
  4-Hydroxyphenylacetaldehyde <=> 4-Hydroxyphenylacetate. 4-Hydroxyphenylacetaldehyde + NAD+ + H2O <=> 4-Hydroxyphenylacetate + NADH + H+ (R02695, EC 1.2.1.5). Catalysed by aldehyde dehydrogenase (NAD(P)+): ALDH3A1, 102185156, ALDH3B1.
  4-Hydroxyphenylacetaldehyde <=> 4-Hydroxyphenylacetate. 4-Hydroxyphenylacetaldehyde + NADP+ + H2O <=> 4-Hydroxyphenylacetate + NADPH + H+ (R02697, EC 1.2.1.5). Catalysed by aldehyde dehydrogenase (NAD(P)+): ALDH3A1, 102185156, ALDH3B1.
  Mandelonitrile <=> Prunasin. Prunasin + H2O <=> Mandelonitrile + D-Glucose (R02558, EC 3.2.1.21). Catalysed by beta-glucosidase: 102180474.
  Prunasin <=> Amygdalin. Prunasin + D-Glucose <=> Amygdalin + H2O (R02985, EC 3.2.1.21). Catalysed by beta-glucosidase: 102180474.
  Quercetin <=> Isoquercitrin. Isoquercitrin + H2O <=> Quercetin + beta-D-Glucose (R13065, EC 3.2.1.21). Catalysed by beta-glucosidase: 102180474.
  4-Coumaryl alcohol <=> p-Hydroxyphenyl lignin (R04007, EC 1.11.1.7). Catalysed by peroxiredoxin 6: PRDX6 (102175786).
  Coniferyl alcohol <=> Guaiacyl lignin (R02596, EC 1.11.1.7). Catalysed by peroxiredoxin 6: PRDX6.
  Sinapyl alcohol <=> Syringyl lignin (R03919, EC 1.11.1.7). Catalysed by peroxiredoxin 6: PRDX6.
  cis-Aconitate <=> Itaconate. cis-Aconitate <=> Itaconate + CO2 (R02243, EC 4.1.1.6). Catalysed by aconitate decarboxylase: ACOD1 (102183801).
  Citrate <=> beta-Citryl-L-glutamate. ATP + Citrate + L-Glutamate <=> ADP + Orthophosphate + beta-Citryl-L-glutamate (R10677, EC 6.3.1.17). Catalysed by beta-citrylglutamate/N-acetylaspartylglutamate synthase: RIMKLB (102176861).
  3-Phospho-D-glyceroyl phosphate <=> 2,3-Bisphospho-D-glycerate (R01662, EC 5.4.2.4). Catalysed by bisphosphoglycerate/phosphoglycerate mutase: BPGM.
  2,3-Bisphospho-D-glycerate <=> 3-Phospho-D-glycerate. 2,3-Bisphospho-D-glycerate + Protein histidine <=> 3-Phospho-D-glycerate + Protein N(tau)-phospho-L-histidine (R01516, EC 5.4.2.11). Catalysed by bisphosphoglycerate/phosphoglycerate mutase: BPGM.
  2,3-Bisphospho-D-glycerate <=> 2-Phospho-D-glycerate. 2,3-Bisphospho-D-glycerate + H2O <=> 2-Phospho-D-glycerate + Orthophosphate (R09532, EC 3.1.3.80). Catalysed by multiple inositol-polyphosphate phosphatase / 2,3-bisphosphoglycerate 3-phosphatase: MINPP1 (102187288).
  D-Ribulose 5-phosphate <=> D-Ribulose. ATP + D-Ribulose <=> ADP + D-Ribulose 5-phosphate (R01526, EC 2.7.1.47). Catalysed by D-ribulokinase: FGGY (102168317).
  GTP <=> GMP. GTP + H2O <=> GMP + Diphosphate (R00426, EC 3.6.1.9). Catalysed by ectonucleotide pyrophosphatase/phosphodiesterase family member 1/3: ENPP3, ENPP1.
  GMP <=> GDP. GDP + H2O <=> GMP + Orthophosphate (R00328, EC 3.6.1.5, 3.6.1.6). Catalysed by apyrase: ENTPD1, ENTPD3, ENTPD8; ectonucleoside triphosphate diphosphohydrolase 5/6: ENTPD6 (102174488), ENTPD5 (102187956); soluble calcium-activated nucleotidase 1: CANT1 (102177094); ectonucleoside triphosphate diphosphohydrolase 4: ENTPD4 (102177626).
  GDP <=> GTP. GTP + H2O <=> GDP + Orthophosphate (R00335, EC 3.6.1.5). Catalysed by apyrase: ENTPD1, ENTPD3, ENTPD8.
  Guanosine 3'-diphosphate 5'-triphosphate <=> Guanosine 3',5'-bis(diphosphate). Guanosine 3'-diphosphate 5'-triphosphate + H2O <=> Guanosine 3',5'-bis(diphosphate) + Orthophosphate (R03409, EC 3.6.1.11). Catalysed by exopolyphosphatase: PRUNE1 (102179436).
  Guanosine 3',5'-bis(diphosphate) <=> GDP. Guanosine 3',5'-bis(diphosphate) + H2O <=> GDP + Diphosphate (R00336, EC 3.1.7.2). Catalysed by guanosine-3',5'-bis(diphosphate) 3'-pyrophosphohydrolase: HDDC3 (102170737).
  GDP <=> GTP. GTP + Pyruvate <=> GDP + Phosphoenolpyruvate (R00430, EC 2.7.1.40). Catalysed by pyruvate kinase: PKM; pyruvate kinase isozymes R/L: PKLR.
  GTP <=> 3',5'-Cyclic GMP. GTP <=> 3',5'-Cyclic GMP + Diphosphate (R00434, EC 4.6.1.1, 4.6.1.2). Catalysed by adenylate cyclase 1: ADCY1 (102180724); adenylate cyclase 2: ADCY2 (102171922); adenylate cyclase 3: ADCY3 (102169019); adenylate cyclase 4: ADCY4 (102185469); adenylate cyclase 5: ADCY5 (102189798); adenylate cyclase 6: ADCY6 (102169557); adenylate cyclase 7: ADCY7 (102185858); adenylate cyclase 8: ADCY8 (102184919); adenylate cyclase 9: ADCY9 (102188104); adenylate cyclase 10: ADCY10 (102173054), 102188365; guanylate cyclase soluble subunit alpha: GUCY1A1 (102169692), GUCY1A2 (102184168); guanylate cyclase soluble subunit beta: GUCY1B1 (102169406), 102182418; heat-stable enterotoxin receptor: GUCY2C (108636048); guanylate cyclase 2D/E: GUCY2D (102169418); guanylate cyclase 2F: GUCY2F (102180380); atrial natriuretic peptide receptor 1: NPR1 (102186447); atrial natriuretic peptide receptor 2: NPR2 (100861577).
  3',5'-Cyclic GMP <=> GMP. 3',5'-Cyclic GMP + H2O <=> GMP (R01234, EC 3.1.4.17, 3.1.4.35). Catalysed by rod cGMP-specific 3',5'-cyclic phosphodiesterase subunit alpha: PDE6A (102182870); cGMP-inhibited 3',5'-cyclic phosphodiesterase B: PDE3B (102190893); dual 3',5'-cyclic-AMP and -GMP phosphodiesterase 11: PDE11A (102175531); calcium/calmodulin-dependent 3',5'-cyclic nucleotide phosphodiesterase: 102180455, PDE1B (102185434), PDE1A (102190998); rod cGMP-specific 3',5'-cyclic phosphodiesterase subunit beta: PDE6B (102168525); cone cGMP-specific 3',5'-cyclic phosphodiesterase subunit alpha': PDE6C (102178237); retinal rod rhodopsin-sensitive cGMP 3',5'-cyclic phosphodiesterase subunit delta: PDE6D (102179145); retinal rod rhodopsin-sensitive cGMP 3',5'-cyclic phosphodiesterase subunit gamma: PDE6G (102171463); retinal cone rhodopsin-sensitive cGMP 3',5'-cyclic phosphodiesterase subunit gamma: PDE6H (108636136); high affinity cGMP-specific 3',5'-cyclic phosphodiesterase 9: PDE9A (102183369); cGMP-specific 3',5'-cyclic phosphodiesterase: PDE5A (102191780); cGMP-dependent 3',5'-cyclic phosphodiesterase: PDE2A (102179217); cAMP and cAMP-inhibited cGMP 3',5'-cyclic phosphodiesterase 10: PDE10A (102173660); cGMP-inhibited 3',5'-cyclic phosphodiesterase A: PDE3A (102168704).
  Guanine <=> GMP. GMP + Diphosphate <=> Guanine + 5-Phospho-alpha-D-ribose 1-diphosphate (R01229, EC 2.4.2.8). Catalysed by hypoxanthine phosphoribosyltransferase: HPRT1 (102183404).
  Xanthine <=> Xanthosine 5'-phosphate. Xanthosine 5'-phosphate + Diphosphate <=> Xanthine + 5-Phospho-alpha-D-ribose 1-diphosphate (R02142, EC 2.4.2.8). Catalysed by hypoxanthine phosphoribosyltransferase: HPRT1.
  Xanthosine 5'-phosphate <=> Xanthosine. Xanthosine 5'-phosphate + H2O <=> Xanthosine + Orthophosphate (R02719, EC 3.1.3.5). Catalysed by 5'-nucleotidase: NT5C, 102177447, NT5DC4, NT5C2, NT5M, NT5C1A; 5'-nucleotidase: NT5E.
  Xanthosine <=> Xanthine. Xanthosine + Orthophosphate <=> Xanthine + alpha-D-Ribose 1-phosphate (R02297, EC 2.4.2.1). Catalysed by purine-nucleoside phosphorylase: 102176691, PNP.
  1-Methylxanthine <=> 1,7-Dimethylxanthine. 1,7-Dimethylxanthine <=> 1-Methylxanthine (R07943, EC 1.14.14.1). Catalysed by cytochrome P450 family 1 subfamily A2: CYP1A2.
  1,7-Dimethylxanthine <=> 5-Acetylamino-6-formylamino-3-methyluracil (R07940, EC 2.3.1.5). Catalysed by arylamine N-acetyltransferase: 102169935.
  1,7-Dimethylxanthine <=> 1,7-Dimethyluric acid (R07945, EC 1.14.14.1). Catalysed by cytochrome P450 family 1 subfamily A2: CYP1A2.
  1,7-Dimethylxanthine <=> 1,7-Dimethyluric acid. 1,7-Dimethylxanthine + Oxygen + H2O <=> 1,7-Dimethyluric acid + Hydrogen peroxide (R07977, EC 1.17.3.2). Catalysed by xanthine dehydrogenase/oxidase: XDH.
  dGTP <=> dGMP. dGTP + H2O <=> dGMP + Diphosphate (R01855, EC 3.6.1.-). Catalysed by XTP/dITP diphosphohydrolase: ITPA (102182146).
  Deoxyguanosine <=> dGMP. ATP + Deoxyguanosine <=> ADP + dGMP (R01967, EC 2.7.1.113). Catalysed by deoxycitidine/deoxyadenosine/deoxyguanosine kinase: DCK (102175015); deoxyguanosine kinase: DGUOK (102177346).
  Deoxyguanosine <=> dGMP. dGMP + H2O <=> Deoxyguanosine + Orthophosphate (R01968, EC 3.1.3.5, 3.1.3.89). Catalysed by 5'-nucleotidase: NT5C, 102177447, NT5DC4, NT5C2, NT5M, NT5C1A; 5'-deoxynucleotidase: HDDC2 (102181600); 5'-nucleotidase: NT5E.
  Deoxyguanosine <=> Guanine. Deoxyguanosine + Orthophosphate <=> Guanine + 2-Deoxy-D-ribose 1-phosphate (R01969, EC 2.4.2.1). Catalysed by purine-nucleoside phosphorylase: 102176691, PNP.
  Dihydrofolate <=> Folate. Dihydrofolate + NAD+ <=> Folate + NADH + H+ (R02235, EC 1.5.1.3). Catalysed by dihydrofolate reductase: DHFR.
  Folate <=> Tetrahydrofolate. Tetrahydrofolate + 2 NAD+ <=> Folate + 2 NADH + 2 H+ (R00937, EC 1.5.1.3). Catalysed by dihydrofolate reductase: DHFR.
  Tetrahydrofolate <=> 10-Formyltetrahydrofolate. 10-Formyltetrahydrofolate + NADP+ + H2O <=> Tetrahydrofolate + CO2 + NADPH + H+ (R00941, EC 1.5.1.6). Catalysed by formyltetrahydrofolate dehydrogenase: ALDH1L1 (102179144), ALDH1L2 (102189931).
  5,10-Methylenetetrahydrofolate <=> 5-Methyltetrahydrofolate. 5-Methyltetrahydrofolate + NADP+ <=> 5,10-Methylenetetrahydrofolate + NADPH + H+ (R01224, EC 1.5.1.53). Catalysed by methylenetetrahydrofolate reductase (NADPH): MTHFR (102182523).
  Tetrahydrofolate <=> Folinic acid. Folinic acid + L-Glutamate <=> Tetrahydrofolate + N-Formyl-L-glutamate (R03189, EC 2.1.2.5). Catalysed by glutamate formiminotransferase / formiminotetrahydrofolate cyclodeaminase: FTCD.
  Folinic acid <=> 5,10-Methenyltetrahydrofolate. ATP + Folinic acid + H+ <=> ADP + Orthophosphate + 5,10-Methenyltetrahydrofolate (R02301, EC 6.3.3.2). Catalysed by 5-formyltetrahydrofolate cyclo-ligase: 102172393.
  5,10-Methenyltetrahydrofolate <=> 5-Formiminotetrahydrofolate. 5-Formiminotetrahydrofolate + H+ <=> 5,10-Methenyltetrahydrofolate + Ammonia (R02302, EC 4.3.1.4). Catalysed by glutamate formiminotransferase / formiminotetrahydrofolate cyclodeaminase: FTCD.
  Tetrahydrofolate <=> 10-Formyltetrahydrofolate. L-Methionyl-tRNA + 10-Formyltetrahydrofolate <=> Tetrahydrofolate + N-Formylmethionyl-tRNA (R03940, EC 2.1.2.9). Catalysed by methionyl-tRNA formyltransferase: MTFMT (102191336).
  Tetrahydrofolate <=> 5,10-Methenyltetrahydrofolate. 5'-Phosphoribosylglycinamide + 5,10-Methenyltetrahydrofolate + H2O <=> 5'-Phosphoribosyl-N-formylglycinamide + Tetrahydrofolate (R04326, EC 2.1.2.2). Catalysed by phosphoribosylamine--glycine ligase / phosphoribosylglycinamide formyltransferase / phosphoribosylformylglycinamidine cyclo-ligase: GART.
  Folate <=> Tetrahydrofolate. Tetrahydrofolate + 2 NADP+ <=> Folate + 2 NADPH + 2 H+ (R00940, EC 1.5.1.3). Catalysed by dihydrofolate reductase: DHFR.
  Dihydrofolate <=> Folate. Dihydrofolate + NADP+ <=> Folate + NADPH + H+ (R02236, EC 1.5.1.3). Catalysed by dihydrofolate reductase: DHFR.
  L-Methionine <=> 4-Methylthio-2-oxobutanoic acid. L-Methionine + H2O + Oxygen <=> 4-Methylthio-2-oxobutanoic acid + Ammonia + Hydrogen peroxide (R00648, EC 1.4.3.2). Catalysed by L-amino-acid oxidase: 102183203, IL4I1.
  Methanethiol <=> Hydrogen sulfide. Methanethiol + Oxygen + H2O <=> Hydrogen sulfide + Formaldehyde + Hydrogen peroxide (R01851, EC 1.8.3.4). Catalysed by methanethiol oxidase: SELENBP1 (102171290).
  Thiosulfate <=> Sulfite. Thiosulfate + Cyanide ion <=> Sulfite + Thiocyanate (R01931, EC 2.8.1.1). Catalysed by thiosulfate/3-mercaptopyruvate sulfurtransferase: TST, MPST.
  ADP <=> AMP. ADP + H2O <=> AMP + Orthophosphate (R00122, EC 3.6.1.5). Catalysed by apyrase: ENTPD1, ENTPD3, ENTPD8.
  AMP <=> Adenosine. ATP + Adenosine <=> ADP + AMP (R00185, EC 2.7.1.20). Catalysed by adenosine kinase: ADK (102189651).
  Adenosine <=> Adenine. Adenosine + Orthophosphate <=> Adenine + alpha-D-Ribose 1-phosphate (R01561, EC 2.4.2.1). Catalysed by purine-nucleoside phosphorylase: 102176691, PNP; purine-nucleoside/S-methyl-5'-thioadenosine phosphorylase / adenosine deaminase: LACC1.
  AMP <=> Adenine. AMP + Diphosphate <=> Adenine + 5-Phospho-alpha-D-ribose 1-diphosphate (R00190, EC 2.4.2.7). Catalysed by adenine phosphoribosyltransferase: APRT (102190252).
  P1,P4-Bis(5'-adenosyl)tetraphosphate <=> ATP. P1,P4-Bis(5'-adenosyl)tetraphosphate + H2O <=> ATP + AMP (R00184, EC 3.6.1.17). Catalysed by bis(5'-nucleosidyl)-tetraphosphatase: NUDT2 (102169758).
  ATP <=> AMP. ATP + H2O <=> AMP + Diphosphate (R00087, EC 3.6.1.9). Catalysed by ectonucleotide pyrophosphatase/phosphodiesterase family member 1/3: ENPP3, ENPP1.
  ATP <=> 3',5'-Cyclic AMP. ATP <=> 3',5'-Cyclic AMP + Diphosphate (R00089, EC 4.6.1.1). Catalysed by adenylate cyclase 1: ADCY1; adenylate cyclase 2: ADCY2; adenylate cyclase 3: ADCY3; adenylate cyclase 4: ADCY4; adenylate cyclase 5: ADCY5; adenylate cyclase 6: ADCY6; adenylate cyclase 7: ADCY7; adenylate cyclase 8: ADCY8; adenylate cyclase 9: ADCY9; adenylate cyclase 10: ADCY10, 102188365.
  3',5'-Cyclic AMP <=> AMP. 3',5'-Cyclic AMP + H2O <=> AMP (R00191, EC 3.1.4.17, 3.1.4.53). Catalysed by cAMP-specific phosphodiesterase 4: PDE4C (102171320), PDE4B (102180558), PDE4D (102183183), PDE4A (102188762); cGMP-inhibited 3',5'-cyclic phosphodiesterase B: PDE3B; dual 3',5'-cyclic-AMP and -GMP phosphodiesterase 11: PDE11A; calcium/calmodulin-dependent 3',5'-cyclic nucleotide phosphodiesterase: 102180455, PDE1B, PDE1A; cGMP-dependent 3',5'-cyclic phosphodiesterase: PDE2A; high affinity cAMP-specific 3',5'-cyclic phosphodiesterase 7: PDE7A (102169610), PDE7B (102179199); high affinity cAMP-specific and IBMX-insensitive 3',5'-cyclic phosphodiesterase 8: PDE8B (102173005), PDE8A (102175061); cAMP and cAMP-inhibited cGMP 3',5'-cyclic phosphodiesterase 10: PDE10A; cGMP-inhibited 3',5'-cyclic phosphodiesterase A: PDE3A.
  dATP <=> dADP. dATP + Pyruvate <=> dADP + Phosphoenolpyruvate (R01138, EC 2.7.1.40). Catalysed by pyruvate kinase: PKM; pyruvate kinase isozymes R/L: PKLR.
  dADP <=> dAMP. ATP + dAMP <=> ADP + dADP (R01547, EC 2.7.4.3). Catalysed by adenylate kinase: AK1, AK7, AK8, AK5, AK2, AK4, 108636437; adenylate kinase: 102169948, AK6; adenylate/nucleoside-diphosphate kinase: AK9.
  dAMP <=> Deoxyadenosine. dAMP + H2O <=> Deoxyadenosine + Orthophosphate (R02088, EC 3.1.3.5, 3.1.3.89). Catalysed by 5'-nucleotidase: NT5C, 102177447, NT5DC4, NT5C2, NT5M, NT5C1A; 5'-deoxynucleotidase: HDDC2; 5'-nucleotidase: NT5E.
  Deoxyadenosine <=> Deoxyinosine. Deoxyadenosine + H2O <=> Deoxyinosine + Ammonia (R02556, EC 3.5.4.4). Catalysed by adenosine deaminase: ADA; adenosine deaminase CECR1: ADA2.
  Deoxyadenosine <=> Adenine. Deoxyadenosine + Orthophosphate <=> Adenine + 2-Deoxy-D-ribose 1-phosphate (R02557, EC 2.4.2.1). Catalysed by purine-nucleoside phosphorylase: 102176691, PNP.
  dAMP <=> Deoxyadenosine. ATP + Deoxyadenosine <=> ADP + dAMP (R02089, EC 2.7.1.76). Catalysed by deoxycitidine/deoxyadenosine/deoxyguanosine kinase: DCK.
  Sulfite <=> Sulfate. Sulfite + Oxygen + H2O <=> Sulfate + Hydrogen peroxide (R00533, EC 1.8.3.1). Catalysed by sulfite oxidase: SUOX (102174192).
  Hydrogen sulfide <=> S-Sulfanylglutathione. Hydrogen sulfide + Glutathione + Quinone <=> S-Sulfanylglutathione + Hydroquinone (R11929, EC 1.8.5.8). Catalysed by eukaryotic sulfide quinone oxidoreductase: SQOR (102183520).
  S-Sulfanylglutathione <=> Sulfite. S-Sulfanylglutathione + Oxygen + H2O <=> Glutathione + Sulfite (R08678, EC 1.13.11.18). Catalysed by sulfur dioxygenase: ETHE1 (102183356).
  Cob(I)yrinate a,c diamide <=> Adenosyl cobyrinate a,c diamide. Cob(I)yrinate a,c diamide + ATP <=> Adenosyl cobyrinate a,c diamide + Triphosphate (R05220, EC 2.5.1.17). Catalysed by cob(I)alamin adenosyltransferase: MMAB.
